AGORA 1.03 Grimontia hollisae CIP 101886: Tyrosine metabolism
Organism: Grimontia hollisae CIP 101886
10 reactions and 10 genes.

- 3,4-Dihydroxymandelaldehyde + H+ + NADH ⇌ 3,4-Dihydroxyphenylethyleneglycol + NAD+ in the cytosol. 3, 4-Dihydroxyphenylethyleneglycol:NAD+ Oxidoreductase (EC 1.1.1.1), encoded by g.2925.peg.505 or g.2925.peg.2125 or g.2925.peg.3479.
- L-dopa + H+ → CO2 + dopaminium(1+) in the cytosol. 3-Hydroxy-L-Tyrosine Carboxy-Lyase (EC 4.1.1.28), encoded by g.2925.peg.2935.
- 5-Carboxymethyl-2-hydroxymuconate ⇌ 5-Carboxy-2-oxohept-3-enedioate in the cytosol. 5 carboxymethyl 2 hydroxymuconate delta isomerase, encoded by g.2925.peg.2598.
- L-Arogenate + NAD+ ⇌ CO2 + NADH + L-tyrosine in the cytosol. Arogenate dehydrogenase (NAD+), encoded by 675812.3.peg.628.
- H+ + L-tyrosine → CO2 + tyraminium in the cytosol. L-Tyrosine Carboxy-Lyase (EC 4.1.1.25, 4.1.1.28), encoded by g.2925.peg.2935.
- 2-Oxoglutarate + L-tyrosine ⇌ 3-(4-hydroxyphenyl)pyruvate + L-glutamate(1-) in the cytosol. Tyrosine Transaminase (EC 2.6.1.1, 2.6.1.5, 2.6.1.57), encoded by 675812.3.peg.3164.
- 3-(4-hydroxyphenyl)pyruvate + O2 → CO2 + homogentisate in the cytosol. 4-Hydroxyphenylpyruvate:Oxygen Oxidoreductase (EC 1.13.11.27), encoded by g.2925.peg.1843 or g.2925.peg.1843.
- homogentisate + O2 → 4-maleylacetoacetate + H+ in the cytosol. Homogentisate:Oxygen 1, 2-Oxidoreductase (Decyclizing) (EC 1.13.11.5), encoded by g.2925.peg.1126.
- NAD+ + Prephenate → 3-(4-hydroxyphenyl)pyruvate + CO2 + NADH in the cytosol. prephenate dehydrogenase (EC 1.3.1.12), encoded by 675812.3.peg.628.
- NADP+ + Prephenate → 3-(4-hydroxyphenyl)pyruvate + CO2 + NADPH in the cytosol. PrephenateNADP+ oxidoreductase(decarboxylating) (EC 1.3.1.13), encoded by g.2925.peg.3218.

Genes: g.2925.peg.505, g.2925.peg.2125, g.2925.peg.3479, g.2925.peg.1843, g.2925.peg.2935, g.2925.peg.2598, g.2925.peg.1126, 675812.3.peg.628, g.2925.peg.3218, 675812.3.peg.3164